Pyrimidine metabolism in an organism or community that the file does not name
Subsystem of Model Exported from COBRA Toolbox (emilpaulitz/PCM), a genome-scale metabolic model of an organism or community that the file does not name. It holds 32 reactions and 49 genes.

1. carbamoyl-phosphate:L-aspartate carbamoyltransferase (R01397), EC 2.1.3.2
   Aspartate + Carbamoyl phosphate => Orthophosphate + H+, proton + N-Carbamoyl-L-aspartate  (chloroplast)
   Genes: LOC115714382 or lcl_NC_044373.1_prot_XP_030498926.1_1817

2. ATP:dTDP phosphotransferase (R02093), EC 2.7.4.6
   Adenosine 5-triphosphate + H+, proton + dTDP <=> Adenosine 5-diphosphate + dTTP  (chloroplast)
   Genes: LOC115710333

3. ATP:UMP phosphotransferase (R00158), EC 2.7.4.14, 2.7.4.22
   Adenosine 5-triphosphate + Uridine 5-phosphate <=> Adenosine 5-diphosphate + Uridine diphosphate  (chloroplast)
   Genes: LOC115714977

4. ATP:dCDP phosphotransferase (R02326), EC 2.7.4.6
   Adenosine 5-triphosphate + H+, proton + dCDP <=> Adenosine 5-diphosphate + dCTP  (chloroplast)
   Genes: LOC115710333

5. ATP:dUDP phosphotransferase (R02331), EC 2.7.4.6
   Adenosine 5-triphosphate + dUDP <=> Adenosine 5-diphosphate + dUTP  (chloroplast)
   Genes: LOC115710333

6. ATP:CMP phosphotransferase (R00512), EC 2.7.4.14, 2.7.4.25
   Adenosine 5-triphosphate + Cytidine 5-monophosphate <=> Adenosine 5-diphosphate + CDP  (chloroplast)
   Note: Imported from aragem model, gpr from Uniprot

7. ATP:CDP phosphotransferase (R00570), EC 2.7.4.6
   Adenosine 5-triphosphate + CDP => Adenosine 5-diphosphate + Cytidine triphosphate  (chloroplast)
   Genes: LOC115710333

8. dUTP nucleotidohydrolase (R02330), EC 3.6.1.39
   H2O, water + dUTP => Orthophosphate + H+, proton + dUDP  (chloroplast)
   Genes: atpB_ATP_synthase_CF1_beta_subunit or lcl_NC_044370.1_prot_XP_030498323.1_2998 or lcl_NC_044371.1_prot_XP_030488930.1_2517 or lcl_NC_044371.1_prot_XP_030488931.1_2518 or lcl_NC_044371.1_prot_XP_030490758.1_3221 or lcl_NC_044371.1_prot_XP_030492155.1_549 or lcl_NC_044371.1_prot_XP_030492156.1_550 or lcl_NC_044374.1_prot_XP_030500570.1_986 or lcl_NC_044374.1_prot_XP_030500810.1_1460 or lcl_NC_044375.1_prot_XP_030503195.1_1765 or lcl_NC_044375.1_prot_XP_030504000.1_2735 or lcl_NC_044375.1_prot_XP_030504130.1_1916 or lcl_NC_044375.1_prot_XP_030504809.1_2112 or lcl_NC_044377.1_prot_XP_030509984.1_1732 or lcl_NC_044378.1_prot_XP_030480207.1_860 or lcl_NC_044378.1_prot_XP_030481296.1_502 or lcl_NC_044379.1_prot_XP_030482545.1_2469 or lcl_NC_044379.1_prot_XP_030482546.1_2470 or lcl_NC_044379.1_prot_XP_030483044.1_2654 or lcl_NC_044379.1_prot_XP_030484599.1_1810 or ndhK_NADH
   Note: Evidence and GPR from Uniprot or BRENDA

9. 5,6-Dihydrouracil:NADP+ oxidoreductase (R00978), EC 1.3.1.2
   Nicotinamide adenine dinucleotide phosphate + 5,6-Dihydrouracil <=> Nicotinamide adenine dinucleotide phosphate - reduced + H+, proton + Uracil  (chloroplast)
   Genes: LOC115697488 or lcl_NC_044378.1_prot_XP_030480372.1_588

10. 5,6-Dihydrothymine:NADP+ oxidoreductase (R01415), EC 1.3.1.2
   Nicotinamide adenine dinucleotide phosphate + (R)-5,6-Dihydrothymine <=> Nicotinamide adenine dinucleotide phosphate - reduced + H+, proton + Thymine  (chloroplast)
   Genes: LOC115697488 or lcl_NC_044378.1_prot_XP_030480372.1_588

11. (S)-dihydroorotate amidohydrolase (R01993), EC 3.5.2.3
   H2O, water + (S)-Dihydroorotate <=> 2 H+, proton + N-Carbamoyl-L-aspartate  (chloroplast)
   Genes: lcl_NC_044379.1_prot_XP_030484010.1_1886 or lcl_NC_044379.1_prot_XP_030484011.1_1889 or lcl_NC_044379.1_prot_XP_030484012.1_1890

12. 5,10-methylenetetrahydrofolate,NADPH:dUMP C-methyltransferase (R06613), EC 2.1.1.148
   Nicotinamide adenine dinucleotide phosphate - reduced + H+, proton + 5,10-Methylenetetrahydrofolate + dUMP => Nicotinamide adenine dinucleotide phosphate + 5,6,7,8-Tetrahydrofolate + dTMP  (chloroplast)
   Genes: lcl_NC_044375.1_prot_XP_030503563.1_2390 or lcl_NC_044375.1_prot_XP_030503564.1_2391
   Note: Evidence and GPR from Uniprot or BRENDA

13. dUTP nucleotidohydrolase (R02100), EC 3.6.1.23
   H2O, water + H+, proton + dUTP => Diphosphate, Pyrophosphate + dUMP  (chloroplast)
   Genes: unknown gene
   Note: Evidence and GPR from Uniprot or BRENDA

14. UMP:diphosphate phospho-alpha-D-ribosyltransferase (R00966), EC 2.4.2.9
   Diphosphate, Pyrophosphate + Uridine 5-phosphate <=> Uracil + 5-Phosphoribosyl 1-pyrophosphate  (chloroplast)
   Genes: LOC115698078

15. orotidine-5'-phosphate:diphosphate phospho-alpha-D-ribosyl-transferase (R01870), EC 2.4.2.10
   Diphosphate, Pyrophosphate + Orotidine 5'-phosphate <=> 2 H+, proton + 5-Phosphoribosyl 1-pyrophosphate + Orotate  (chloroplast)
   Genes: Potri.003G198500 or Potri.001G026300
   Note: Evidence and GPR from Uniprot or BRENDA

16. 3-ureidopropanoate amidohydrolase (R00905), EC 3.5.1.6
   H2O, water + H+, proton + 3-Ureidopropionate => CO2, carbon dioxide + Ammonia + beta-Alanine  (chloroplast)
   Genes: unknown gene
   Note: Evidence and GPR from Uniprot or BRENDA

17. cytidine aminohydrolase (R01878), EC 3.5.4.5
   H2O, water + H+, proton + Cytidine => Ammonia + Uridine  (chloroplast)
   Genes: Potri.006G150600 or Potri.018G066400
   Note: Evidence and GPR from Uniprot or BRENDA

18. ATP:uridine 5'-phosphotransferase (R00964), EC 2.7.1.213, 2.7.1.48
   Adenosine 5-triphosphate + Uridine => Adenosine 5-diphosphate + H+, proton + Uridine 5-phosphate  (chloroplast)
   Genes: lcl_NC_044379.1_prot_XP_030483044.1_2654
   Note: Imported from aragem model, gpr from Uniprot

19. UTP:formate 2'-oxidoreductase (R11635), EC 1.1.98.6
   Formate + Uridine triphosphate + H+, proton => H2O, water + CO2, carbon dioxide + dUTP  (chloroplast)
   Note: Evidence and GPR from Uniprot or BRENDA

20. cytidine-5'-monophosphate phosphohydrolase (R00511), EC 3.1.3.5, 3.1.3.91
   H2O, water + Cytidine 5-monophosphate => Orthophosphate + Cytidine  (chloroplast)
   Genes: lcl_NC_044376.1_prot_XP_030508296.1_486
   Note: Evidence and GPR from Uniprot or BRENDA

21. ATP:cytidine 5'-phosphotransferase (R00513), EC 2.7.1.213, 2.7.1.48
   Adenosine 5-triphosphate + Cytidine => Adenosine 5-diphosphate + Cytidine 5-monophosphate + H+, proton  (chloroplast)
   Genes: lcl_NC_044379.1_prot_XP_030483044.1_2654
   Note: Imported from aragem model, gpr from Uniprot

22. ATP:pseudouridine 5'-phosphotransferase (R03315), EC 2.7.1.83
   Adenosine 5-triphosphate + H+, proton + Pseudouridine => Adenosine 5-diphosphate + Pseudouridine 5'-phosphate  (chloroplast)
   Genes: Potri.004G151600 or Potri.004G152100
   Note: Evidence and GPR from Uniprot or BRENDA

23. uracil hydro-lyase (adding D-ribose 5-phosphate;pseudouridine-5'-phosphate-forming) (R01055), EC 4.2.1.70
   2 H+, proton + Uracil + D-Ribose 5-phosphate <=> H2O, water + Pseudouridine 5'-phosphate  (chloroplast)
   Genes: Potri.013G154200 or Potri.009G048600 or Potri.002G014366 or Potri.005G199300 or Potri.002G014432 or Potri.005G247000 or Potri.001G254001
   Note: Evidence and GPR from Uniprot or BRENDA

24. uridine 5'-monophosphate phosphohydrolase (R00963), EC 3.1.3.5
   H2O, water + Uridine 5-phosphate => Orthophosphate + Uridine  (chloroplast)
   Genes: lcl_NC_044376.1_prot_XP_030508296.1_486
   Note: Evidence and GPR from Uniprot or BRENDA

25. GTP:uridine 5'-phosphotransferase (R00968), EC 2.7.1.48
   Guanosine triphosphate + Uridine => Guanosine diphosphate + H+, proton + Uridine 5-phosphate  (chloroplast)
   Genes: lcl_NC_044379.1_prot_XP_030483044.1_2654
   Note: Imported from aragem model, gpr from Uniprot

26. deoxycytidine aminohydrolase (R02485), EC 3.5.4.5
   H2O, water + H+, proton + Deoxycytidine => Ammonia + Deoxyuridine  (chloroplast)
   Genes: Potri.006G150600 or Potri.018G066400
   Note: Evidence and GPR from Uniprot or BRENDA

27. dCMP aminohydrolase (R01663), EC 3.5.4.12
   H2O, water + H+, proton + dCMP => Ammonia + dUMP  (chloroplast)
   Genes: Potri.012G097800 or Potri.015G096400
   Note: Evidence and GPR from Uniprot or BRENDA

28. 5,6-dihydrouracil amidohydrolase (R02269), EC 3.5.2.2
   H2O, water + 5,6-Dihydrouracil <=> 3-Ureidopropionate  (chloroplast)
   Genes: unknown gene
   Note: Evidence and GPR from Uniprot or BRENDA

29. dCTP aminohydrolase (R02325), EC 3.5.4.13
   H2O, water + dCTP => Ammonia + 3 H+, proton + dUTP  (chloroplast)
   Note: Evidence and GPR from Uniprot or BRENDA

30. GTP:cytidine 5'-phosphotransferase (R00517), EC 2.7.1.48
   Guanosine triphosphate + Cytidine => Guanosine diphosphate + Cytidine 5-monophosphate + H+, proton  (chloroplast)
   Genes: lcl_NC_044379.1_prot_XP_030483044.1_2654
   Note: Imported from aragem model, gpr from Uniprot

31. ATP:UDP phosphotransferase (R00156), EC 2.7.4.6
   Adenosine 5-triphosphate + Uridine diphosphate => Adenosine 5-diphosphate + Uridine triphosphate  (chloroplast)
   Genes: LOC115710333

32. orotidine-5'-phosphate carboxy-lyase (UMP-forming) (R00965), EC 4.1.1.23
   Orotidine 5'-phosphate => CO2, carbon dioxide + 2 H+, proton + Uridine 5-phosphate  (chloroplast)
   Genes: Potri.003G198500 or Potri.001G026300
   Note: Evidence and GPR from Uniprot or BRENDA